tunicamycin biosynthesis in an organism or community that the file does not name
Subsystem of GCA_000742135.1 (dienerlab/2026_strain_course), a genome-scale metabolic model of an organism or community that the file does not name. It holds 30 reactions and 10 genes.

1. NAD+ phosphohydrolase, EC 3.6.1.22
   H2O + NAD -> 2 H+ + AMP + Nicotinamide ribonucleotide  (cytosol)
   Genes: KN046818_1_2911 or KN046818_1_3942 or KN046818_1_4483 or KN046818_1_4838

2. Nicotinamide ribonucleotide phosphohydrolase, EC 3.1.3.5
   H2O + Nicotinamide ribonucleotide -> Phosphate + N-Ribosylnicotinamide  (cytosol)
   Genes: KN046818_1_1178 or KN046818_1_3472 or KN046818_1_4265 or KN046818_1_431 or KN046818_1_801 or KN046818_1_937

3. FAD nucleotidohydrolase, EC 3.6.1.23, 3.6.1.9
   H2O + FAD -> 2 H+ + AMP + FMN  (cytosol)
   Genes: KN046818_1_2911 or KN046818_1_3942 or KN046818_1_4483

4. Adenosine 5'-monophosphate phosphohydrolase, EC 3.1.3.5
   H2O + AMP -> Phosphate + Adenosine  (cytosol)
   Genes: KN046818_1_1178 or KN046818_1_3472 or KN046818_1_4265 or KN046818_1_431 or KN046818_1_801 or KN046818_1_937

5. UDP-glucose glucophosphohydrolase, EC 3.6.1.23, 3.6.1.9
   H2O + UDP-glucose -> 2 H+ + UMP + Glucose-1-phosphate  (cytosol)
   Genes: KN046818_1_2911 or KN046818_1_3942 or KN046818_1_4483

6. Uridine 5'-monophosphate phosphohydrolase, EC 3.1.3.5
   H2O + UMP -> Phosphate + Uridine  (cytosol)
   Genes: KN046818_1_1178 or KN046818_1_3472 or KN046818_1_4265 or KN046818_1_431 or KN046818_1_801 or KN046818_1_937

7. GTP diphosphohydrolase (diphosphate-forming), EC 3.6.1.23, 3.6.1.9
   H2O + GTP -> PPi + 2 H+ + GMP  (cytosol)
   Genes: KN046818_1_2911 or KN046818_1_3942 or KN046818_1_4483

8. Guanosine 5'-monophosphate phosphohydrolase, EC 3.1.3.5
   H2O + GMP -> Phosphate + Guanosine  (cytosol)
   Genes: KN046818_1_1178 or KN046818_1_3472 or KN046818_1_4265 or KN046818_1_431 or KN046818_1_801 or KN046818_1_937

9. 3'-phosphoadenylyl-sulfate sulfohydrolase, EC 3.6.1.23, 3.6.1.9
   H2O + 3-phosphoadenylylsulfate -> 2 H+ + Adenosine 3-5-bisphosphate + Sulfate  (cytosol)
   Genes: KN046818_1_2911 or KN046818_1_3942 or KN046818_1_4483

10. Cytidine-5'-monophosphate phosphohydrolase, EC 3.1.3.5
   H2O + CMP -> Phosphate + Cytidine  (cytosol)
   Genes: KN046818_1_1178 or KN046818_1_3472 or KN046818_1_4265 or KN046818_1_431 or KN046818_1_801 or KN046818_1_937

11. Uridine triphosphate pyrophosphohydrolase, EC 3.6.1.23, 3.6.1.9
   H2O + UTP -> PPi + 2 H+ + UMP  (cytosol)
   Genes: KN046818_1_2911 or KN046818_1_3942 or KN046818_1_4483

12. Inosine 5'-triphosphate pyrophosphohydrolase, EC 3.6.1.23, 3.6.1.9
   H2O + ITP -> PPi + 2 H+ + IMP  (cytosol)
   Genes: KN046818_1_2911 or KN046818_1_3942 or KN046818_1_4483

13. Inosine 5'-monophosphate phosphohydrolase, EC 3.1.3.5
   H2O + IMP -> Phosphate + Inosine  (cytosol)
   Genes: KN046818_1_1178 or KN046818_1_3472 or KN046818_1_4265 or KN046818_1_431 or KN046818_1_801 or KN046818_1_937

14. Thymidylate 5'-phosphohydrolase, EC 3.1.3.5
   H2O + dTMP -> Phosphate + Thymidine  (cytosol)
   Genes: KN046818_1_1178 or KN046818_1_3472 or KN046818_1_4265 or KN046818_1_431 or KN046818_1_801 or KN046818_1_937

15. 2'-Deoxycytidine 5'-monophosphate phosphohydrolase, EC 3.1.3.5
   H2O + dCMP -> Phosphate + Deoxycytidine  (cytosol)
   Genes: KN046818_1_1178 or KN046818_1_3472 or KN046818_1_4265 or KN046818_1_431 or KN046818_1_801 or KN046818_1_937

16. 2'-Deoxyguanosine 5'-triphosphate diphosphohydrolase, EC 3.6.1.23, 3.6.1.9
   H2O + dGTP -> PPi + 2 H+ + dGMP  (cytosol)
   Genes: KN046818_1_2911 or KN046818_1_3942 or KN046818_1_4483

17. 2'-Deoxyguanosine 5'-monophosphate phosphohydrolase, EC 3.1.3.5
   H2O + dGMP -> Phosphate + Deoxyguanosine  (cytosol)
   Genes: KN046818_1_1178 or KN046818_1_3472 or KN046818_1_4265 or KN046818_1_431 or KN046818_1_801 or KN046818_1_937

18. 2'-Deoxyadenosine 5'-monophosphate phosphohydrolase, EC 3.1.3.5
   H2O + dAMP -> Phosphate + Deoxyadenosine  (cytosol)
   Genes: KN046818_1_1178 or KN046818_1_3472 or KN046818_1_4265 or KN046818_1_431 or KN046818_1_801 or KN046818_1_937

19. dUTP nucleotidohydrolase, EC 3.6.1.23, 3.6.1.9
   H2O + dUTP -> PPi + 2 H+ + dUMP  (cytosol)
   Genes: KN046818_1_2911 or KN046818_1_3942 or KN046818_1_4483

20. 2'-Deoxyuridine 5'-monophosphate phosphohydrolase, EC 3.1.3.5
   H2O + dUMP -> Phosphate + Deoxyuridine  (cytosol)
   Genes: KN046818_1_1178 or KN046818_1_3472 or KN046818_1_4265 or KN046818_1_431 or KN046818_1_801 or KN046818_1_937

21. XTP pyrophosphohydrolase, EC 3.6.1.23, 3.6.1.9
   H2O + XTP -> PPi + 2 H+ + XMP  (cytosol)
   Genes: KN046818_1_2911 or KN046818_1_3942 or KN046818_1_4483

22. Xanthosine 5'-phosphate phosphohydrolase, EC 3.1.3.5
   H2O + XMP -> Phosphate + Xanthosine  (cytosol)
   Genes: KN046818_1_1178 or KN046818_1_3472 or KN046818_1_4265 or KN046818_1_431 or KN046818_1_801 or KN046818_1_937

23. Deamino-NAD+ nucleotidohydrolase, EC 3.6.1.22
   H2O + Deamido-NAD -> 2 H+ + AMP + Nicotinate ribonucleotide  (cytosol)
   Genes: KN046818_1_2911 or KN046818_1_3942 or KN046818_1_4483 or KN046818_1_4838

24. Nicotinate D-ribonucleotide phosphohydrolase, EC 3.1.3.5
   H2O + Nicotinate ribonucleotide -> Phosphate + Nicotinate D-ribonucleoside  (cytosol)
   Genes: KN046818_1_1178 or KN046818_1_3472 or KN046818_1_4265 or KN046818_1_431 or KN046818_1_801 or KN046818_1_937

25. Dephospho-CoA nucleotidohydrolase, EC 3.6.1.23, 3.6.1.9
   H2O + Dephospho-CoA -> 2 H+ + AMP + Phosphopantetheine  (cytosol)
   Genes: KN046818_1_2911 or KN046818_1_3942 or KN046818_1_4483

26. 2'-Deoxyinosine-5'-triphosphate pyrophosphohydrolase, EC 3.6.1.23, 3.6.1.9
   H2O + dITP -> PPi + 2 H+ + dIMP  (cytosol)
   Genes: KN046818_1_2911 or KN046818_1_3942 or KN046818_1_4483

27. 5'-nucleotidase (dIMP), EC 3.1.3.5
   H2O + dIMP -> Phosphate + Deoxyinosine  (cytosol)
   Genes: KN046818_1_1178 or KN046818_1_3472 or KN046818_1_4265 or KN046818_1_431 or KN046818_1_801 or KN046818_1_937

28. 5'-ribonucleotide phosphohydrolase, EC 3.1.3.5
   H2O + 5'-Ribonucleotide -> Phosphate + H+ + Ribonucleoside  (cytosol)
   Genes: KN046818_1_1178 or KN046818_1_3472 or KN046818_1_4265 or KN046818_1_431 or KN046818_1_801 or KN046818_1_937

29. Dinucleotide nucleotidohydrolase, EC 3.6.1.23, 3.6.1.9
   H2O + Dinucleotide -> 2 Mononucleotide  (cytosol)
   Genes: KN046818_1_2911 or KN046818_1_3942 or KN046818_1_4483

30. inosine triphosphate pyrophosphatase, EC 3.6.1.23, 3.6.1.9
   H2O + 6-Thioinosine-5'-triphosphate -> PPi + H+ + 6-Thioinosine 5'-monophosphate  (cytosol)
   Genes: KN046818_1_2911 or KN046818_1_3942 or KN046818_1_4483